Fatty acid biosynthesis in Lactiplantibacillus plantarum
Subsystem of Lactobacillus plantarum strain Nizo2830 (Tjmoutinho/Lactobacillus), a genome-scale metabolic model of Lactiplantibacillus plantarum. It holds 18 reactions and 5 genes.
The model file names no subsystems; reactions are grouped by the subsystem or pathway that their identifiers have in BiGG, VMH, KEGG or MetaCyc, so a group may be only a fragment of its pathway.

- NADH + 2 H+ + (2E)-Dodecenoyl-[acp] → NAD + Dodecanoyl-ACP in the cytosol. Dodecanoyl-[acyl-carrier protein]:malonyl-CoA C-acyltransferase(decarboxylating, oxoacyl- and enoyl-reducing) (EC 1.3.1.9, 2.3.1.86), encoded by 1590_._213_._peg_._306.
- Dodecanoyl-ACP + Malonyl-acyl-carrierprotein- → CO2 + 3-oxotetradecanoyl-acp + ACP in the cytosol. dodecanoyl-[acyl-carrier-protein]:malonyl-[acyl-carrier-protein] C-acyltransferase (decarboxylating) (EC 2.3.1.179, 2.3.1.180, 2.3.1.41), encoded by (1590_._213_._peg_._296 or 1590_._213_._peg_._3123) and 1590_._213_._peg_._300.
- CoA + H+ + hexadecanoyl-acp ⇌ Palmitoyl-CoA + ACP in the cytosol. [Acyl-carrier-protein] acetyltransferase, encoded by 1590_._213_._peg_._298.
- H+ + Malonyl-CoA + ACP ⇌ CoA + Malonyl-acyl-carrierprotein- in the cytosol. Malonyl-CoA:[acyl-carrier-protein] S-malonyltransferase (EC 2.3.1.39, 2.3.1.85, 2.3.1.86), encoded by 1590_._213_._peg_._298.
- Butyryl-ACP + Malonyl-acyl-carrierprotein- → CO2 + 3-Oxohexanoyl-[acp] + ACP in the cytosol. butyryl-[acyl-carrier protein]:malonyl-[acyl-carrier-protein] C-acyltransferase (decarboxylating) (EC 2.3.1.179, 2.3.1.180, 2.3.1.41), encoded by (1590_._213_._peg_._296 or 1590_._213_._peg_._3123) and 1590_._213_._peg_._300.
- Acetyl-CoA + ACP ⇌ CoA + Acetyl-ACP in the cytosol. acetyl-CoA:[acyl-carrier-protein] S-acetyltransferase (EC 2.3.1.179, 2.3.1.180, 2.3.1.38), encoded by (1590_._213_._peg_._296 or 1590_._213_._peg_._3123) and 1590_._213_._peg_._300.
- Malonyl-acyl-carrierprotein- + Acetyl-ACP → CO2 + Acetoacetyl-ACP + ACP in the cytosol. Acyl-[acyl-carrier-protein]:malonyl-[acyl-carrier-protein] C-acyltransferase (decarboxylating) (EC 2.3.1.179, 2.3.1.180, 2.3.1.41), encoded by (1590_._213_._peg_._296 or 1590_._213_._peg_._3123) and 1590_._213_._peg_._300.
- H+ + Hexanoyl-ACP + Malonyl-acyl-carrierprotein- → CO2 + 3-oxooctanoyl-acp + ACP in the cytosol. hexanoyl-[acyl-carrier protein]:malonyl-[acyl-carrier-protein] C-acyltransferase (decarboxylating) (EC 2.3.1.179, 2.3.1.180, 2.3.1.41), encoded by (1590_._213_._peg_._296 or 1590_._213_._peg_._3123) and 1590_._213_._peg_._300.
- Decanoyl-ACP + Malonyl-acyl-carrierprotein- → CO2 + 3-oxododecanoyl-acp + ACP in the cytosol. Decanoyl-[acyl-carrier protein]:malonyl-[acyl-carrier-protein] C-acyltransferase (decarboxylating) (EC 2.3.1.179, 2.3.1.180, 2.3.1.41), encoded by (1590_._213_._peg_._296 or 1590_._213_._peg_._3123) and 1590_._213_._peg_._300.
- Myristoyl-ACP + Malonyl-acyl-carrierprotein- → CO2 + 3-oxohexadecanoyl-acp + ACP in the cytosol. Tetradecanoyl-[acyl-carrier protein]:malonyl-[acyl-carrier-protein] C-acyltransferase (decarboxylating) (EC 2.3.1.179, 2.3.1.180, 2.3.1.41), encoded by (1590_._213_._peg_._296 or 1590_._213_._peg_._3123) and 1590_._213_._peg_._300.
- Octanoyl-ACP + Malonyl-acyl-carrierprotein- → CO2 + 3-oxodecanoyl-acp + ACP in the cytosol. Octanoyl-[acyl-carrier protein]:malonyl-[acyl-carrier-protein] C-acyltransferase (decarboxylating) (EC 2.3.1.179, 2.3.1.180, 2.3.1.41), encoded by (1590_._213_._peg_._296 or 1590_._213_._peg_._3123) and 1590_._213_._peg_._300.
- NADH + 2 H+ + (2E)-Decenoyl-[acp] → NAD + Decanoyl-ACP in the cytosol. Decanoyl-[acyl-carrier protein]:malonyl-CoA C-acyltransferase(decarboxylating, oxoacyl- and enoyl-reducing) (EC 1.3.1.9, 2.3.1.86), encoded by 1590_._213_._peg_._306.
- NADH + 2 H+ + But-2-enoyl-[acyl-carrier protein] → NAD + Butyryl-ACP in the cytosol. Butyryl-[acyl-carrier protein]:malonyl-CoA C-acyltransferase(decarboxylating, oxoacyl- and enoyl-reducing) (EC 1.3.1.9, 2.3.1.86), encoded by 1590_._213_._peg_._306.
- NADH + H+ + (2E)-Octadecenoyl-[acp] ⇌ NAD + Stearoyl-[acyl-carrier protein] in the cytosol. rxn07579 (EC 1.3.1.-, 1.3.1.9), encoded by 1590_._213_._peg_._306.
- NADH + H+ + (2E)-Octenoyl-[acp] → NAD + Octanoyl-ACP in the cytosol. Octanoyl-[acyl-carrier protein]:malonyl-CoA C-acyltransferase(decarboxylating, oxoacyl- and enoyl-reducing) (EC 1.3.1.9, 2.3.1.86), encoded by 1590_._213_._peg_._306.
- NADH + H+ + (2E)-Hexadecenoyl-[acp] → NAD + hexadecanoyl-acp in the cytosol. Hexadecanoyl-[acyl-carrier protein]:malonyl-CoA C-acyltransferase(decarboxylating, oxoacyl- and enoyl-reducing) (EC 1.3.1.9, 2.3.1.86), encoded by 1590_._213_._peg_._306.
- NADH + 2 H+ + (2E)-Tetradecenoyl-[acp] → NAD + Myristoyl-ACP in the cytosol. Tetradecanoyl-[acyl-carrier protein]:malonyl-CoA C-acyltransferase(decarboxylating, oxoacyl- and enoyl-reducing) (EC 1.3.1.9, 2.3.1.86), encoded by 1590_._213_._peg_._306.
- NADH + H+ + (2E)-Hexenoyl-[acp] → NAD + Hexanoyl-ACP in the cytosol. Hexanoyl-[acyl-carrier protein]:malonyl-CoA C-acyltransferase(decarboxylating, oxoacyl- and enoyl-reducing) (EC 1.3.1.9, 2.3.1.86), encoded by 1590_._213_._peg_._306.